E. coli iJR904 (bioasp/meneco-pp): Transport
Organism: an organism or community that the file does not name
74 reactions.
The model file names no subsystems; reactions are grouped by the subsystem or pathway that their identifiers have in BiGG, VMH, KEGG or MetaCyc, so a group may be only a fragment of its pathway.

reaction | equation | compartment | EC | gene rule | PMID
ACGApts: N-Acetyl-D-glucosamine transport via PEP:Pyr PTS | N-Acetyl-D-glucosamine [extraorganism] + Phosphoenolpyruvate [cytosol] -> Pyruvate [cytosol] + N-Acetyl-D-glucosamine 6-phosphate [cytosol] | several | - | - | -
ADNt2: Adenosine transport in via proton symport | Adenosine [extraorganism] + H+ [extraorganism] -> H+ [cytosol] + Adenosine [cytosol] | several | - | - | -
ADNt2r | Adenosine [extraorganism] + H+ [extraorganism] <-> H+ [cytosol] + Adenosine [cytosol] | several | - | - | -
ALAabc: L-alanine transport via ABC system | ala-L [extraorganism] + ATP C10H12N5O13P3 [cytosol] + H2O [cytosol] -> ADP C10H12N5O10P2 [cytosol] + H+ [cytosol] + ala-L [cytosol] + Phosphate [cytosol] | several | - | - | -
ARBabc: L-arabinose transport via ABC system | arab-L [extraorganism] + ATP C10H12N5O13P3 [cytosol] + H2O [cytosol] -> ADP C10H12N5O10P2 [cytosol] + H+ [cytosol] + Phosphate [cytosol] + arab-L [cytosol] | several | 3.6.3.17 | - | -
ARBt2r: L-arabinose transport via proton symport | arab-L [extraorganism] + H+ [extraorganism] <-> H+ [cytosol] + arab-L [cytosol] | several | - | - | -
ASNt2r: L asparagine reversible transport via proton symport | asn-L [extraorganism] + H+ [extraorganism] <-> H+ [cytosol] + asn-L [cytosol] | several | - | - | -
ASPabc: L-aspartate transport via ABC system | asp-L [extraorganism] + ATP C10H12N5O13P3 [cytosol] + H2O [cytosol] -> ADP C10H12N5O10P2 [cytosol] + H+ [cytosol] + asp-L [cytosol] + Phosphate [cytosol] | several | 3.6.3.21 | - | -
CHLabc: Choline transport via ABC system | ATP C10H12N5O13P3 [cytosol] + Choline C5H14NO [extraorganism] + H2O [cytosol] -> Choline C5H14NO [cytosol] + ADP C10H12N5O10P2 [cytosol] + H+ [cytosol] + Phosphate [cytosol] | several | - | - | -
CSNt2: Cytosine transport in via proton symport | Cytosine [extraorganism] + H+ [extraorganism] -> H+ [cytosol] + Cytosine [cytosol] | several | - | - | -
CYSabc: L-cysteine transport via ABC system | ATP C10H12N5O13P3 [cytosol] + cys-L [extraorganism] + H2O [cytosol] -> ADP C10H12N5O10P2 [cytosol] + H+ [cytosol] + cys-L [cytosol] + Phosphate [cytosol] | several | 3.6.3.21 | - | -
CYTDt2: Cytidine transport in via proton symport | Cytidine [extraorganism] + H+ [extraorganism] -> H+ [cytosol] + Cytidine [cytosol] | several | - | - | -
DALAt2r: D-alanine transport via proton symport | ala-D [extraorganism] + H+ [extraorganism] <-> H+ [cytosol] + ala-D [cytosol] | several | - | - | -
DHAt: Dihydroxyacetone transport via facilitated diffusion | Dihydroxyacetone [extraorganism] <-> Dihydroxyacetone [cytosol] | several | - | - | -
FE2abc: Iron (II) transport via ABC system | ATP C10H12N5O13P3 [cytosol] + Fe2+ [extraorganism] + H2O [cytosol] -> ADP C10H12N5O10P2 [cytosol] + H+ [cytosol] + Phosphate [cytosol] + Fe2+ [cytosol] | several | - | - | -
FRUpts: D-fructose transport via PEP:Pyr PTS | D-Fructose [extraorganism] + Phosphoenolpyruvate [cytosol] -> Pyruvate [cytosol] + D-Fructose 1-phosphate [cytosol] | several | - | - | -
G6Pt6_2: Glucose-6-phosphate transport via phosphate antiport | D-Glucose 6-phosphate [extraorganism] + 2 Phosphate [cytosol] -> 2 Phosphate [extraorganism] + D-Glucose 6-phosphate [cytosol] | several | - | - | -
GALCTNt2r: D-galactonate transport via proton symport, reversible | galctn-D [extraorganism] + H+ [extraorganism] <-> galctn-D [cytosol] + H+ [cytosol] | several | - | - | -
GALTpts: Galactitol transport via PEP:Pyr PTS | Galactitol [extraorganism] + Phosphoenolpyruvate [cytosol] -> Pyruvate [cytosol] + Galactitol 1-phosphate [cytosol] | several | - | - | -
GALURt2r: D-galacturonate transport via proton symport, reversible | D-Galacturonate [extraorganism] + H+ [extraorganism] <-> D-Galacturonate [cytosol] + H+ [cytosol] | several | - | - | -
GALabc: D-galactose transport via ABC system | ATP C10H12N5O13P3 [cytosol] + D-Galactose [extraorganism] + H2O [cytosol] -> ADP C10H12N5O10P2 [cytosol] + H+ [cytosol] + D-Galactose [cytosol] + Phosphate [cytosol] | several | 3.6.3.17 | - | -
GALt2: D galactose transport in via proton symport | D-Galactose [extraorganism] + H+ [extraorganism] -> H+ [cytosol] + D-Galactose [cytosol] | several | - | - | -
GAMpts: D-glucosamine transport via PEP:Pyr PTS | D-Glucosamine [extraorganism] + Phosphoenolpyruvate [cytosol] -> Pyruvate [cytosol] + D-Glucosamine 6-phosphate [cytosol] | several | - | - | -
GLCNt2r: D-gluconate transport via proton symport, reversible | D-Gluconate [extraorganism] + H+ [extraorganism] <-> H+ [cytosol] + D-Gluconate [cytosol] | several | - | - | -
GLCURt2r: D-glucuronate transport via proton symport, reversible | D-Glucuronate [extraorganism] + H+ [extraorganism] <-> H+ [cytosol] + D-Glucuronate [cytosol] | several | - | - | -
GLCpts: D-glucose transport via PEP:Pyr PTS | glc-D [extraorganism] + Phosphoenolpyruvate [cytosol] -> Pyruvate [cytosol] + D-Glucose 6-phosphate [cytosol] | several | - | - | -
GLNabc: L-glutamine transport via ABC system | ATP C10H12N5O13P3 [cytosol] + gln-L [extraorganism] + H2O [cytosol] -> ADP C10H12N5O10P2 [cytosol] + H+ [cytosol] + Phosphate [cytosol] + gln-L [cytosol] | several | 3.6.3.21 | - | -
GLUt2r: L glutamate transport via proton symport  reversible | glu-L [extraorganism] + H+ [extraorganism] <-> H+ [cytosol] + glu-L [cytosol] | several | - | - | -
GLUt4: Na+/glutamate symport | glu-L [extraorganism] + Sodium [extraorganism] -> glu-L [cytosol] + Sodium [cytosol] | several | - | - | -
GLYBt2r: Glycine betaine transport via proton symport, reversible | Glycine betaine [extraorganism] + H+ [extraorganism] <-> H+ [cytosol] + Glycine betaine [cytosol] | several | - | - | -
GLYC3Pabc: Sn-Glycerol 3-phosphate transport via ABC system | ATP C10H12N5O13P3 [cytosol] + Glycerol 3-phosphate [extraorganism] + H2O [cytosol] -> ADP C10H12N5O10P2 [cytosol] + H+ [cytosol] + Phosphate [cytosol] + Glycerol 3-phosphate [cytosol] | several | 3.6.3.20 | - | -
GLYC3Pt6: Glycerol-3-phosphate : phosphate antiporter | Glycerol 3-phosphate [extraorganism] + Phosphate [cytosol] -> Phosphate [extraorganism] + Glycerol 3-phosphate [cytosol] | several | - | - | -
HDCAt2: Hexadecanoate transport via proton symport | H+ [extraorganism] + Hexadecanoate (n-C16:0) [extraorganism] -> H+ [cytosol] + Hexadecanoate (n-C16:0) [cytosol] | several | - | - | -
HISabc: L-histidine transport via ABC system | ATP C10H12N5O13P3 [cytosol] + H2O [cytosol] + his-L [extraorganism] -> ADP C10H12N5O10P2 [cytosol] + H+ [cytosol] + his-L [cytosol] + Phosphate [cytosol] | several | 3.6.3.21 | - | -
HISt2r: L histidine reversible transport via proton symport | H+ [extraorganism] + his-L [extraorganism] <-> H+ [cytosol] + his-L [cytosol] | several | - | - | -
ILEabc: L-isoleucine transport via ABC system | ATP C10H12N5O13P3 [cytosol] + H2O [cytosol] + ile-L [extraorganism] -> ADP C10H12N5O10P2 [cytosol] + H+ [cytosol] + Phosphate [cytosol] + ile-L [cytosol] | several | - | - | -
ILEt2r: L isoleucine reversible transport via proton symport | H+ [extraorganism] + ile-L [extraorganism] <-> H+ [cytosol] + ile-L [cytosol] | several | - | - | -
INSt2r | H+ [extraorganism] + Inosine [extraorganism] <-> H+ [cytosol] + Inosine [cytosol] | several | - | - | -
Kabc: Potassium ABC transporter | ATP C10H12N5O13P3 [cytosol] + H2O [cytosol] + Potassium [extraorganism] -> ADP C10H12N5O10P2 [cytosol] + H+ [cytosol] + Phosphate [cytosol] + Potassium [cytosol] | several | 3.6.3.10, 3.6.3.12 | - | -
LEUabc: L-leucine transport via ABC system | ATP C10H12N5O13P3 [cytosol] + H2O [cytosol] + leu-L [extraorganism] -> leu-L [cytosol] + ADP C10H12N5O10P2 [cytosol] + H+ [cytosol] + Phosphate [cytosol] | several | - | - | -
MALTHXabc: Maltohexaose transport via ABC system | ATP C10H12N5O13P3 [cytosol] + H2O [cytosol] + Maltohexaose [extraorganism] -> Maltohexaose [cytosol] + ADP C10H12N5O10P2 [cytosol] + H+ [cytosol] + Phosphate [cytosol] | several | - | - | -
MALTTRabc: Maltotriose transport via ABC system | ATP C10H12N5O13P3 [cytosol] + H2O [cytosol] + Maltotriose C18H32O16 [extraorganism] -> ADP C10H12N5O10P2 [cytosol] + Maltotriose C18H32O16 [cytosol] + H+ [cytosol] + Phosphate [cytosol] | several | 3.6.3 | - | -
MALTabc: Maltose transport via ABC system | ATP C10H12N5O13P3 [cytosol] + H2O [cytosol] + Maltose C12H22O11 [extraorganism] -> ADP C10H12N5O10P2 [cytosol] + H+ [cytosol] + Phosphate [cytosol] + Maltose C12H22O11 [cytosol] | several | 3.6.3.19 | - | -
MALTpts: Maltose transport via PEP:Pyr PTS | Maltose C12H22O11 [extraorganism] + Phosphoenolpyruvate [cytosol] -> Pyruvate [cytosol] + Maltose 6'-phosphate [cytosol] | several | - | - | -
MANpts: D-mannose transport via PEP:Pyr PTS | D-Mannose [extraorganism] + Phosphoenolpyruvate [cytosol] -> Pyruvate [cytosol] + D-Mannose 6-phosphate [cytosol] | several | - | - | -
METDabc: D-methionine transport via ABC system | ATP C10H12N5O13P3 [cytosol] + H2O [cytosol] + met-D [extraorganism] -> ADP C10H12N5O10P2 [cytosol] + H+ [cytosol] + Phosphate [cytosol] + met-D [cytosol] | several | - | - | -
MNLpts: Mannitol transport via PEP:Pyr PTS | D-Mannitol [extraorganism] + Phosphoenolpyruvate [cytosol] -> Pyruvate [cytosol] + D-Mannitol 1-phosphate [cytosol] | several | - | - | -
OCDCAt2: Octadecanoate transport via proton symport | H+ [extraorganism] + Octadecanoate (n-C18:0) [extraorganism] -> H+ [cytosol] + Octadecanoate (n-C18:0) [cytosol] | several | - | - | -
PHEt2r: L phenylalanine reversible transport via proton symport | H+ [extraorganism] + phe-L [extraorganism] <-> H+ [cytosol] + phe-L [cytosol] | several | - | - | -
PIabc: Phosphate transport via ABC system | ATP C10H12N5O13P3 [cytosol] + H2O [cytosol] + Phosphate [extraorganism] -> ADP C10H12N5O10P2 [cytosol] + H+ [cytosol] + 2 Phosphate [cytosol] | several | 3.6.3.27 | - | -
PROabc: L-proline transport via ABC system | ATP C10H12N5O13P3 [cytosol] + H2O [cytosol] + pro-L [extraorganism] -> ADP C10H12N5O10P2 [cytosol] + pro-L [cytosol] + H+ [cytosol] + Phosphate [cytosol] | several | - | - | -
PTRCabc: Putrescine transport via ABC system | ATP C10H12N5O13P3 [cytosol] + H2O [cytosol] + Putrescine [extraorganism] -> Putrescine [cytosol] + ADP C10H12N5O10P2 [cytosol] + H+ [cytosol] + Phosphate [cytosol] | several | 3.6.3.31 | - | -
RIBabc: D-ribose transport via ABC system | ATP C10H12N5O13P3 [cytosol] + H2O [cytosol] + rib-D [extraorganism] -> ADP C10H12N5O10P2 [cytosol] + H+ [cytosol] + rib-D [cytosol] + Phosphate [cytosol] | several | 3.6.3.17 | - | -
SERt2r: L serine reversible transport via proton symport | H+ [extraorganism] + ser-L [extraorganism] <-> H+ [cytosol] + ser-L [cytosol] | several | - | - | -
SPMDabc: Spermidine transport via ABC system | ATP C10H12N5O13P3 [cytosol] + H2O [cytosol] + Spermidine [extraorganism] -> ADP C10H12N5O10P2 [cytosol] + H+ [cytosol] + Spermidine [cytosol] + Phosphate [cytosol] | several | 3.6.3.31 | - | -
SUCCt2b | H+ [cytosol] + Succinate [cytosol] -> H+ [extraorganism] + Succinate [extraorganism] | several | - | - | -
TARTRt7: Tartrate/succinate antiporter | Succinate [cytosol] + tartr-L [extraorganism] <-> tartr-L [cytosol] + Succinate [extraorganism] | several | - | - | -
SUCpts: Sucrose transport via PEP:Pyr PTS | Phosphoenolpyruvate [cytosol] + Sucrose C12H22O11 [extraorganism] -> Pyruvate [cytosol] + Sucrose 6-phosphate [cytosol] | several | - | - | -
SULabc: Sulfate transport via ABC system | ATP C10H12N5O13P3 [cytosol] + H2O [cytosol] + Sulfate [extraorganism] -> ADP C10H12N5O10P2 [cytosol] + H+ [cytosol] + Sulfate [cytosol] + Phosphate [cytosol] | several | 3.6.3.25 | - | -
TAURabc: Taurine transport via ABC system | ATP C10H12N5O13P3 [cytosol] + H2O [cytosol] + Taurine C2H7NO3S [extraorganism] -> ADP C10H12N5O10P2 [cytosol] + H+ [cytosol] + Taurine C2H7NO3S [cytosol] + Phosphate [cytosol] | several | 3.6.3.36 | - | -
THMDt2: Thymidine transport in via proton symport | H+ [extraorganism] + Thymidine C10H14N2O5 [extraorganism] -> Thymidine C10H14N2O5 [cytosol] + H+ [cytosol] | several | - | - | -
THMabc: Thiamine transport via ABC system | ATP C10H12N5O13P3 [cytosol] + H2O [cytosol] + Thiamin [extraorganism] -> ADP C10H12N5O10P2 [cytosol] + H+ [cytosol] + Thiamin [cytosol] + Phosphate [cytosol] | several | - | - | -
TREpts: Trehalose transport via PEP:Pyr PTS | Phosphoenolpyruvate [cytosol] + Trehalose [extraorganism] -> Alpha,alpha'-Trehalose 6-phosphate [cytosol] + Pyruvate [cytosol] | several | 2.7.1.69 | - | -
TRPt2r: L tryptophan reversible transport via proton symport | H+ [extraorganism] + trp-L [extraorganism] <-> trp-L [cytosol] + H+ [cytosol] | several | - | - | -
TTDCAt2: Tetradecanoate transport via proton symport | H+ [extraorganism] + Tetradecanoate (n-C14:0) [extraorganism] -> H+ [cytosol] + Tetradecanoate (n-C14:0) [cytosol] | several | - | - | -
TYRt2r: L tyrosine reversible transport via proton symport | H+ [extraorganism] + tyr-L [extraorganism] <-> tyr-L [cytosol] + H+ [cytosol] | several | - | - | -
URAt2: Uracil transport in via proton symport | H+ [extraorganism] + Uracil [extraorganism] -> H+ [cytosol] + Uracil [cytosol] | several | - | - | -
VALabc: L-valine transport via ABC system | ATP C10H12N5O13P3 [cytosol] + H2O [cytosol] + val-L [extraorganism] -> ADP C10H12N5O10P2 [cytosol] + H+ [cytosol] + val-L [cytosol] + Phosphate [cytosol] | several | - | - | -
VALt2r: L valine reversible transport via proton symport | H+ [extraorganism] + val-L [extraorganism] <-> H+ [cytosol] + val-L [cytosol] | several | - | - | -
XANt2: Xanthine transport in via proton symport | H+ [extraorganism] + Xanthine [extraorganism] -> H+ [cytosol] + Xanthine [cytosol] | several | - | - | -
XYLabc: D-xylose transport via ABC system | ATP C10H12N5O13P3 [cytosol] + H2O [cytosol] + xyl-D [extraorganism] -> ADP C10H12N5O10P2 [cytosol] + H+ [cytosol] + xyl-D [cytosol] + Phosphate [cytosol] | several | - | - | -
XYLt2: D-xylose transport in via proton symport | H+ [extraorganism] + xyl-D [extraorganism] -> H+ [cytosol] + xyl-D [cytosol] | several | - | - | -
NO2t2r: Nitrite transport in via proton symport, reversible | H+ [extraorganism] + Nitrite [extraorganism] <-> Nitrite [cytosol] + H+ [cytosol] | several | - | - | -
NO3t7: Nitrate transport in via nitrite antiport | Nitrite [cytosol] + Nitrate [extraorganism] -> Nitrate [cytosol] + Nitrite [extraorganism] | several | - | - | -